A KEGG organism pathway
Organism: Prosthecochloris sp. CIB 2401 (Prokaryotes > Bacteria > Chlorobiota > Prosthecochloris)
Genes are placed on KEGG's reference pathway by orthology. The organism may not use every step.

Reactions
* Succinate semialdehyde => Succinate. Succinate semialdehyde + NAD+ + H2O <=> Succinate + NADH + H+ (R00713, EC 1.2.1.16). Catalysed by succinate-semialdehyde dehydrogenase / glutarate-semialdehyde dehydrogenase: sad (Ptc2401_01947).
* Succinate semialdehyde => Succinate. Succinate semialdehyde + NADP+ + H2O <=> Succinate + NADPH + H+ (R00714, EC 1.2.1.16, 1.2.1.79). Catalysed by succinate-semialdehyde dehydrogenase / glutarate-semialdehyde dehydrogenase: sad.
* L-Glutamate <=> Ammonia + 2-Oxoglutarate. L-Glutamate + NADP+ + H2O <=> 2-Oxoglutarate + Ammonia + NADPH + H+ (R00248, EC 1.4.1.13, 1.4.1.4). Catalysed by glutamate dehydrogenase (NADP+): gdhA (Ptc2401_00744); glutamate synthase (NADPH) large chain: gltB_2 (Ptc2401_01751); glutamate synthase (NADPH) small chain: gltD (Ptc2401_00453), gltB_1 (Ptc2401_01750).
* L-Glutamine + 2-Oxoglutarate => L-Glutamate. 2 L-Glutamate + NADP+ <=> L-Glutamine + 2-Oxoglutarate + NADPH + H+ (R00114, EC 1.4.1.13). Catalysed by glutamate synthase (NADPH) large chain: gltB_2; glutamate synthase (NADPH) small chain: gltD, gltB_1.
* L-Glutamate => L-Glutamine. ATP + L-Glutamate + Ammonia <=> ADP + Orthophosphate + L-Glutamine (R00253, EC 6.3.1.2). Catalysed by glutamine synthetase: Ptc2401_00678.
* L-Glutamine => Ammonia + L-Glutamate. L-Glutamine + H2O <=> L-Glutamate + Ammonia (R00256, EC 3.5.1.2, 6.3.5.5). Catalysed by carbamoyl-phosphate synthase large subunit: carB_1 (Ptc2401_00510), carB_2 (Ptc2401_00592); carbamoyl-phosphate synthase small subunit: carA (Ptc2401_02145); phosphoribosylformylglycinamidine synthase subunit PurQ / glutaminase: purQ (Ptc2401_00727).
* L-Glutamine => Carbamoyl phosphate. 2 ATP + L-Glutamine + HCO3- + H2O <=> 2 ADP + Orthophosphate + L-Glutamate + Carbamoyl phosphate (R00575, EC 6.3.5.5). Catalysed by carbamoyl-phosphate synthase large subunit: carB_1, carB_2; carbamoyl-phosphate synthase small subunit: carA.
* L-Glutamine => D-Glucosamine 6-phosphate. L-Glutamine + D-Fructose 6-phosphate <=> L-Glutamate + D-Glucosamine 6-phosphate (R00768, EC 2.6.1.16). Catalysed by glutamine---fructose-6-phosphate transaminase (isomerizing): glmS_1 (Ptc2401_00081), glmS_3 (Ptc2401_01384).
* L-Glutamine => 5-Phosphoribosylamine. 5-Phosphoribosylamine + Diphosphate + L-Glutamate <=> L-Glutamine + 5-Phospho-alpha-D-ribose 1-diphosphate + H2O (R01072, EC 2.4.2.14). Catalysed by amidophosphoribosyltransferase: purF (Ptc2401_00501).
* L-Alanine <=> Pyruvate. L-Alanine + 2-Oxoglutarate <=> Pyruvate + L-Glutamate (R00258, EC 2.6.1.2). Catalysed by alanine-synthesizing transaminase: alaA (Ptc2401_01821).
* Pyruvate => L-Alanine. L-Alanine + NAD+ + H2O <=> Pyruvate + Ammonia + NADH + H+ (R00396, EC 1.4.1.1). Catalysed by alanine dehydrogenase: ald (Ptc2401_01568).
* L-Aspartate <=> Oxaloacetate. L-Aspartate + 2-Oxoglutarate <=> Oxaloacetate + L-Glutamate (R00355, EC 2.6.1.1). Catalysed by aspartate aminotransferase: Ptc2401_00787.
* L-Aspartate => Oxaloacetate. L-Aspartate + H2O + Oxygen <=> Oxaloacetate + Ammonia + Hydrogen peroxide (R00357, EC 1.4.3.16). Catalysed by L-aspartate oxidase: nadB (Ptc2401_01626).
* L-Aspartate <=> L-Asparagine. ATP + L-Aspartate + L-Glutamine + H2O <=> AMP + Diphosphate + L-Asparagine + L-Glutamate (R00578, EC 6.3.5.4). Catalysed by asparagine synthase (glutamine-hydrolysing): asnB (Ptc2401_00069).
* L-Aspartate => N6-(1,2-Dicarboxyethyl)-AMP. GTP + IMP + L-Aspartate <=> GDP + Orthophosphate + N6-(1,2-Dicarboxyethyl)-AMP (R01135, EC 6.3.4.4). Catalysed by adenylosuccinate synthase: purA (Ptc2401_02084).
* N6-(1,2-Dicarboxyethyl)-AMP => Fumarate. N6-(1,2-Dicarboxyethyl)-AMP <=> Fumarate + AMP (R01083, EC 4.3.2.2). Catalysed by adenylosuccinate lyase: purB (Ptc2401_01283).
* L-Aspartate => N-Carbamoyl-L-aspartate. Carbamoyl phosphate + L-Aspartate <=> Orthophosphate + N-Carbamoyl-L-aspartate (R01397, EC 2.1.3.2). Catalysed by aspartate carbamoyltransferase catalytic subunit: pyrB (Ptc2401_01807).
* L-Aspartate => N-(L-Arginino)succinate. ATP + L-Citrulline + L-Aspartate <=> AMP + Diphosphate + N-(L-Arginino)succinate (R01954, EC 6.3.4.5). Catalysed by argininosuccinate synthase: argG (Ptc2401_01105).
* N-(L-Arginino)succinate => Fumarate. N-(L-Arginino)succinate <=> Fumarate + L-Arginine (R01086, EC 4.3.2.1). Catalysed by argininosuccinate lyase: argH1 (Ptc2401_01100).

This pathway is Alanine, aspartate and glutamate metabolism - Prosthecochloris sp. CIB 2401.
KEGG pathway proc00250
Class: Metabolism > Amino acid metabolism
